De Novo Triacylglycerol Biosynthesis TG(a-21:0/19:0/i-14:0) (PW147933)

Organism: Mus musculus
Category: Metabolic
Propagated by homology from PW039020

Summary
A triglyceride (TG, triacylglycerol, TAG, or triacylglyceride) is an ester derived from glycerol and three fatty acids. Triglycerides are the main constituents of body fat in humans and other animals, as well as vegetable fat. They are also present in the blood to enable the bidirectional transference of adipose fat and blood glucose from the liver, and are a major component of human skin oils. (Wikipedia) De novo biosynthesis of triglycerides is also known as the phosphatidic acid pathway, and it is mainly associated with the liver and adipose tissue. All membrane-localized enzymes are coloured dark green in the image. First, dihydroxyacetone phosphate (or glycerone phosphate) from glycolysis is used by the cytosolic enzyme glycerol-3-phosphate dehydrogenase [NAD(+)] to synthesize sn-glycerol 3-phosphate. Second, the mitochondrial outer membrane enzyme glycerol-3-phosphate acyltransferase esterifies an acyl-group to the sn-1 position of sn-glycerol 3-phosphate to form 1-acyl-sn-glycerol 3-phosphate (lysophosphatidic acid or LPA). The next three steps are localized to the endoplasmic reticulum membrane. The enzyme 1-acyl-sn-glycerol-3-phosphate acyltransferase converts LPA into phosphatidic acid (1,2-diacyl-sn-glycerol 3-phosphate) by esterifying an acyl-group to the sn-2 position of the glycerol backbone. Next, magnesium-dependent phosphatidate phosphatase catalyzes the conversion of phosphatidic acid into diacylglycerol. Last, the enzyme diacylglycerol O-acyltransferase synthesizes triacylglycerol from diacylglycerol and a fatty acyl-CoA.

Proteins
Glycerol-3-phosphate dehydrogenase [NAD(+)], cytoplasmic (Gpd1, P13707)

Metabolites
Anteisoheneicosanoyl-CoA; Coenzyme A; DG(a-21:0/19:0/0:0); Dihydroxyacetone phosphate; Glycerol 3-phosphate; Hydrogen Ion; Isotetradecanoyl-CoA; LysoPA(a-21:0/0:0); NAD; NADH; Nonadecanoyl-CoA; PA(a-21:0/19:0); Phosphate; TG(a-21:0/19:0/i-14:0); Water

Reactions among these elements
1. Dihydroxyacetone phosphate + NADH => Glycerol 3-phosphate + NAD; catalysed by Glycerol-3-phosphate dehydrogenase [NAD(+)], cytoplasmic (Gpd1)
2. Anteisoheneicosanoyl-CoA + Glycerol 3-phosphate => Coenzyme A + LysoPA(a-21:0/0:0); catalysed by Glycerol-3-phosphate acyltransferase (Gpam)
3. LysoPA(a-21:0/0:0) + Nonadecanoyl-CoA => Coenzyme A + PA(a-21:0/19:0); catalysed by 1-Acyl-sn-glycerol-3-phosphate acyltransferase
4. PA(a-21:0/19:0) + Water => DG(a-21:0/19:0/0:0) + Phosphate; catalysed by Phosphatidate phosphatase
5. DG(a-21:0/19:0/0:0) + Isotetradecanoyl-CoA => TG(a-21:0/19:0/i-14:0) + Coenzyme A; catalysed by Diacylglycerol O-acyltransferase